Pathway: Microbial metabolism in diverse environments - Lachancea thermotolerans
KEGG pathway lth01120
Organism: Lachancea thermotolerans (Eukaryotes > Fungi > Ascomycetes > Saccharomycetes)
Genes are placed on KEGG's reference pathway by orthology. The organism may not use every step.
Class: Pathway map

[Pentose phosphate pathway (Pentose phosphate cycle) (module M00004, complete in this genome)]
Step 1: beta-D-Glucose 6-phosphate <=> D-Glucono-1,5-lactone 6-phosphate. beta-D-Glucose 6-phosphate + NADP+ <=> D-Glucono-1,5-lactone 6-phosphate + NADPH + H+ (R02736, EC 1.1.1.363, 1.1.1.49). Catalysed by glucose-6-phosphate 1-dehydrogenase: KLTH0H00374g. Alternatively: beta-D-Glucose 6-phosphate + NAD+ <=> D-Glucono-1,5-lactone 6-phosphate + NADH + H+ (R10907, EC 1.1.1.363). Catalysed by glucose-6-phosphate 1-dehydrogenase: KLTH0H00374g.
Step 2: D-Glucono-1,5-lactone 6-phosphate <=> 6-Phospho-D-gluconate. D-Glucono-1,5-lactone 6-phosphate + H2O <=> 6-Phospho-D-gluconate (R02035, EC 3.1.1.31). Catalysed by 6-phosphogluconolactonase: KLTH0A06864g, KLTH0H00836g.
Step 3: 6-Phospho-D-gluconate <=> D-Ribulose 5-phosphate. 6-Phospho-D-gluconate + NADP+ <=> D-Ribulose 5-phosphate + CO2 + NADPH + H+ (R01528, EC 1.1.1.44). Catalysed by 6-phosphogluconate dehydrogenase: KLTH0B08668g. Alternatively: 6-Phospho-D-gluconate + NAD+ <=> D-Ribulose 5-phosphate + CO2 + NADH + H+ (R10221, EC 1.1.1.343). Catalysed by 6-phosphogluconate dehydrogenase: KLTH0B08668g.
Step 4: D-Ribulose 5-phosphate <=> D-Xylulose 5-phosphate (R01529, EC 5.1.3.1). Catalysed by ribulose-phosphate 3-epimerase: KLTH0F06116g.
Step 5: From the product of step 3: D-Ribulose 5-phosphate <=> D-Ribose 5-phosphate. D-Ribose 5-phosphate <=> D-Ribulose 5-phosphate (R01056, EC 5.3.1.6). Catalysed by ribose 5-phosphate isomerase A: KLTH0G08052g.
Step 6: D-Ribose 5-phosphate + D-Xylulose 5-phosphate <=> Sedoheptulose 7-phosphate + D-Glyceraldehyde 3-phosphate. Sedoheptulose 7-phosphate + D-Glyceraldehyde 3-phosphate <=> D-Ribose 5-phosphate + D-Xylulose 5-phosphate (R01641, EC 2.2.1.1). Catalysed by transketolase: KLTH0F11836g.
Step 7: Sedoheptulose 7-phosphate + D-Glyceraldehyde 3-phosphate <=> D-Erythrose 4-phosphate + D-Fructose 6-phosphate (R08575, EC 2.2.1.2). Catalysed by transaldolase: KLTH0G17380g.
Step 8: D-Erythrose 4-phosphate + D-Xylulose 5-phosphate <=> D-Fructose 6-phosphate + D-Glyceraldehyde 3-phosphate. D-Fructose 6-phosphate + D-Glyceraldehyde 3-phosphate <=> D-Erythrose 4-phosphate + D-Xylulose 5-phosphate (R01067, EC 2.2.1.1). Catalysed by transketolase: KLTH0F11836g.
Step 9: D-Fructose 6-phosphate <=> alpha-D-Glucose 6-phosphate. alpha-D-Glucose 6-phosphate <=> D-Fructose 6-phosphate (R13199, EC 5.3.1.9). Catalysed by glucose-6-phosphate isomerase: KLTH0E12672g.
Step 10: alpha-D-Glucose 6-phosphate <=> beta-D-Glucose 6-phosphate (R02739, EC 5.1.3.15, 5.3.1.9). Catalysed by glucose-6-phosphate 1-epimerase: KLTH0D05060g; glucose-6-phosphate isomerase: KLTH0E12672g.

[Assimilatory sulfate reduction, sulfate => H2S (module M00176, complete in this genome)]
Step 1: Sulfate <=> Adenylyl sulfate. ATP + Sulfate <=> Diphosphate + Adenylyl sulfate (R00529, EC 2.7.7.4). Catalysed by sulfate adenylyltransferase: KLTH0B01914g.
Step 2: Adenylyl sulfate <=> 3'-Phosphoadenylyl sulfate. ATP + Adenylyl sulfate <=> ADP + 3'-Phosphoadenylyl sulfate (R00509, EC 2.7.1.25). Catalysed by adenylylsulfate kinase: KLTH0D06314g.
Step 3: 3'-Phosphoadenylyl sulfate <=> Sulfite. Thioredoxin + 3'-Phosphoadenylyl sulfate <=> Thioredoxin disulfide + Sulfite + Adenosine 3',5'-bisphosphate (R02021, EC 1.8.4.8). Catalysed by phosphoadenosine phosphosulfate reductase: KLTH0F18656g.
Step 4: Sulfite <=> Hydrogen sulfide. Hydrogen sulfide + 3 NADP+ + 3 H2O <=> Sulfite + 3 NADPH + 3 H+ (R00858, EC 1.8.1.2). Catalysed by sulfite reductase (NADPH) flavoprotein alpha-component: KLTH0E04796g; sulfite reductase (NADPH) hemoprotein beta-component: KLTH0D17512g.

[Reductive pentose phosphate cycle (Calvin cycle) (module M00165, partly present)]
Step 1: CO2 + D-Ribulose 1,5-bisphosphate <=> 3-Phospho-D-glycerate. Reaction R00024. No gene is listed for this step.
Step 2: 3-Phospho-D-glycerate <=> 3-Phospho-D-glyceroyl phosphate. ATP + 3-Phospho-D-glycerate <=> ADP + 3-Phospho-D-glyceroyl phosphate (R01512, EC 2.7.2.3). Catalysed by phosphoglycerate kinase: KLTH0H13640g.
Step 3: 3-Phospho-D-glyceroyl phosphate <=> D-Glyceraldehyde 3-phosphate. D-Glyceraldehyde 3-phosphate + Orthophosphate + NAD+ <=> 3-Phospho-D-glyceroyl phosphate + NADH + H+ (R01061, EC 1.2.1.12). Catalysed by glyceraldehyde 3-phosphate dehydrogenase (phosphorylating): KLTH0B01958g, KLTH0G15730g.
Step 4: D-Glyceraldehyde 3-phosphate <=> Glycerone phosphate (R01015, EC 5.3.1.1). Catalysed by triosephosphate isomerase (TIM): KLTH0C05104g.
Step 5: D-Glyceraldehyde 3-phosphate + Glycerone phosphate <=> D-Fructose 1,6-bisphosphate. D-Fructose 1,6-bisphosphate <=> Glycerone phosphate + D-Glyceraldehyde 3-phosphate (R01068, EC 4.1.2.13). Catalysed by fructose-bisphosphate aldolase, class II: KLTH0D08250g.
Step 6: D-Fructose 1,6-bisphosphate <=> D-Fructose 6-phosphate. D-Fructose 1,6-bisphosphate + H2O <=> D-Fructose 6-phosphate + Orthophosphate (R00762, EC 3.1.3.11). Catalysed by fructose-1,6-bisphosphatase I: KLTH0D13794g.
Step 7: D-Fructose 6-phosphate + D-Glyceraldehyde 3-phosphate <=> D-Erythrose 4-phosphate + D-Xylulose 5-phosphate. Reaction R01067 (KLTH0F11836g), as in step 8 of module M00004.
Step 8: D-Erythrose 4-phosphate + Glycerone phosphate <=> Sedoheptulose 1,7-bisphosphate. Sedoheptulose 1,7-bisphosphate <=> Glycerone phosphate + D-Erythrose 4-phosphate (R01829, EC 4.1.2.13). Catalysed by fructose-bisphosphate aldolase, class II: KLTH0D08250g.
Step 9: From the product of step 7: D-Erythrose 4-phosphate + D-Fructose 6-phosphate <=> Sedoheptulose 7-phosphate + D-Glyceraldehyde 3-phosphate. Reaction R08575 (KLTH0G17380g), as in step 7 of module M00004.
Step 10: From the product of step 8: Sedoheptulose 1,7-bisphosphate <=> Sedoheptulose 7-phosphate. Reaction R01845. No gene is listed for this step.
Step 11: Sedoheptulose 7-phosphate + D-Glyceraldehyde 3-phosphate <=> D-Ribose 5-phosphate + D-Xylulose 5-phosphate. Reaction R01641 (KLTH0F11836g), as in step 6 of module M00004.
Step 12: D-Ribose 5-phosphate <=> D-Ribulose 5-phosphate. Reaction R01056 (KLTH0G08052g), as in step 5 of module M00004.
Step 13: From the product of step 11: D-Xylulose 5-phosphate <=> D-Ribulose 5-phosphate. Reaction R01529 (KLTH0F06116g), as in step 4 of module M00004.
Step 14: D-Ribulose 5-phosphate <=> D-Ribulose 1,5-bisphosphate. Reaction R01523. No gene is listed for this step.

[C4-dicarboxylic acid cycle, phosphoenolpyruvate carboxykinase type (module M00170, partly present)]
Step 1: Phosphoenolpyruvate <=> Oxaloacetate. Reaction R00345. No gene is listed for this step.
Step 2: Oxaloacetate <=> L-Aspartate. L-Aspartate + 2-Oxoglutarate <=> Oxaloacetate + L-Glutamate (R00355, EC 2.6.1.1). Catalysed by aspartate aminotransferase, cytoplasmic: KLTH0D04224g; aspartate aminotransferase, mitochondrial: KLTH0D05478g.
Step 3: L-Aspartate <=> Oxaloacetate. Reaction R00355 (KLTH0D04224g, KLTH0D05478g), as in step 2 of module M00170.
Step 4: Oxaloacetate <=> Phosphoenolpyruvate. ATP + Oxaloacetate <=> ADP + Phosphoenolpyruvate + CO2 (R00341, EC 4.1.1.49). Catalysed by phosphoenolpyruvate carboxykinase (ATP): KLTH0E00902g.

[Further reactions]
Acetyl-CoA <=> Malonyl-CoA. ATP + Acetyl-CoA + HCO3- <=> ADP + Orthophosphate + Malonyl-CoA (R00742, EC 6.4.1.2). Catalysed by acetyl-CoA carboxylase / biotin carboxylase 1: KLTH0A06050g.
Succinate <=> Fumarate. Quinone + Succinate <=> Hydroquinone + Fumarate (R02164, EC 1.3.5.1). Catalysed by succinate dehydrogenase (ubiquinone) flavoprotein subunit: KLTH0G07480g; succinate dehydrogenase (ubiquinone) iron-sulfur subunit: KLTH0E05742g; succinate dehydrogenase (ubiquinone) cytochrome b560 subunit: KLTH0D04312g; succinate dehydrogenase (ubiquinone) membrane anchor subunit: KLTH0F08932g.
Fumarate <=> (S)-Malate. (S)-Malate <=> Fumarate + H2O (R01082, EC 4.2.1.2). Catalysed by fumarate hydratase, class II: KLTH0C11462g.
Acetoacetyl-CoA <=> Acetyl-CoA. 2 Acetyl-CoA <=> CoA + Acetoacetyl-CoA (R00238, EC 2.3.1.9). Catalysed by acetyl-CoA C-acetyltransferase: KLTH0E11154g.
Pyruvate <=> Oxaloacetate. ATP + Pyruvate + HCO3- <=> ADP + Orthophosphate + Oxaloacetate (R00344, EC 6.4.1.1). Catalysed by pyruvate carboxylase: KLTH0H06600g.
Oxaloacetate <=> (S)-Malate. (S)-Malate + NAD+ <=> Oxaloacetate + NADH + H+ (R00342, EC 1.1.1.37). Catalysed by malate dehydrogenase: KLTH0C01188g, KLTH0E09614g, KLTH0F18854g.
2-Oxoglutarate <=> Isocitrate. Isocitrate + NADP+ <=> 2-Oxoglutarate + CO2 + NADPH + H+ (R00267, EC 1.1.1.42). Catalysed by isocitrate dehydrogenase: KLTH0D14476g, KLTH0H12012g.
Isocitrate <=> cis-Aconitate. Isocitrate <=> cis-Aconitate + H2O (R01900, EC 4.2.1.3). Catalysed by aconitate hydratase: KLTH0D03630g.
cis-Aconitate <=> Citrate. Citrate <=> cis-Aconitate + H2O (R01325, EC 4.2.1.3). Catalysed by aconitate hydratase: KLTH0D03630g.
2-Oxoglutarate + Acetyl-CoA <=> (R)-2-Hydroxybutane-1,2,4-tricarboxylate. Acetyl-CoA + H2O + 2-Oxoglutarate <=> (R)-2-Hydroxybutane-1,2,4-tricarboxylate + CoA (R00271, EC 2.3.3.14). Catalysed by homocitrate synthase: KLTH0E12848g, KLTH0H02486g.
(R)-2-Hydroxybutane-1,2,4-tricarboxylate <=> (Z)-But-1-ene-1,2,4-tricarboxylate. (R)-2-Hydroxybutane-1,2,4-tricarboxylate <=> (Z)-But-1-ene-1,2,4-tricarboxylate + H2O (R03444, EC 4.2.1.-). Catalysed by homoaconitase: KLTH0F03586g.
(Z)-But-1-ene-1,2,4-tricarboxylate <=> Homoisocitrate. Homoisocitrate <=> (Z)-But-1-ene-1,2,4-tricarboxylate + H2O (R04371, EC 4.2.1.36). Catalysed by homoaconitate hydratase: KLTH0E10582g.
Homoisocitrate <=> 2-Oxoadipate. Homoisocitrate + NAD+ <=> 2-Oxoadipate + CO2 + NADH + H+ (R01934, EC 1.1.1.87). Catalysed by homoisocitrate dehydrogenase: KLTH0G10384g.
Oxaloacetate + Acetyl-CoA <=> Citrate. Citrate + CoA <=> Acetyl-CoA + H2O + Oxaloacetate (R00351, EC 2.3.3.1). Catalysed by citrate synthase: KLTH0H12606g.
Isocitrate <=> Oxalosuccinate. Isocitrate + NADP+ <=> Oxalosuccinate + NADPH + H+ (R01899, EC 1.1.1.42). Catalysed by isocitrate dehydrogenase: KLTH0D14476g, KLTH0H12012g.
Oxalosuccinate <=> 2-Oxoglutarate. Oxalosuccinate <=> 2-Oxoglutarate + CO2 (R00268, EC 1.1.1.42). Catalysed by isocitrate dehydrogenase: KLTH0D14476g, KLTH0H12012g.
2-Oxoglutarate <=> L-Glutamate. L-Glutamate + NADP+ + H2O <=> 2-Oxoglutarate + Ammonia + NADPH + H+ (R00248, EC 1.4.1.4). Catalysed by glutamate dehydrogenase (NADP+): KLTH0D00550g.
5-Oxopentanoate <=> Glutarate. 5-Oxopentanoate + NAD+ + H2O <=> Glutarate + NADH + H+ (R02401, EC 1.2.1.20). Catalysed by succinate-semialdehyde dehydrogenase / glutarate-semialdehyde dehydrogenase: KLTH0G16126g, KLTH0H08162g.
Glycine <=> L-Serine. 5,10-Methylenetetrahydrofolate + Glycine + H2O <=> Tetrahydrofolate + L-Serine (R00945, EC 2.1.2.1). Catalysed by glycine hydroxymethyltransferase: KLTH0G18502g, KLTH0H10252g.
L-Serine <=> Hydroxypyruvate. L-Serine + Glyoxylate <=> Hydroxypyruvate + Glycine (R00588, EC 2.6.1.45). Catalysed by alanine-glyoxylate transaminase / serine-glyoxylate transaminase / serine-pyruvate transaminase: KLTH0G18524g.
Hydroxypyruvate <=> D-Glycerate. D-Glycerate + NAD+ <=> Hydroxypyruvate + NADH + H+ (R01388, EC 1.1.1.26). Catalysed by glyoxylate reductase: KLTH0F02200g.
2-Phospho-D-glycerate <=> Phosphoenolpyruvate. 2-Phospho-D-glycerate <=> Phosphoenolpyruvate + H2O (R00658, EC 4.2.1.11). Catalysed by enolase 1/2/3: KLTH0B08514g.
Pyruvate <=> L-Alanine. L-Alanine + 2-Oxoglutarate <=> Pyruvate + L-Glutamate (R00258, EC 2.6.1.2). Catalysed by alanine transaminase: KLTH0G13662g.
Acetate <=> Acetyl-CoA. ATP + Acetate + CoA <=> AMP + Diphosphate + Acetyl-CoA (R00235, EC 6.2.1.1). Catalysed by acetyl-CoA synthetase: KLTH0G11198g.
Formate + Tetrahydrofolate <=> 10-Formyltetrahydrofolate. Tetrahydrofolate + Formate + ATP <=> ADP + Orthophosphate + 10-Formyltetrahydrofolate (R00943, EC 6.3.4.3). Catalysed by methylenetetrahydrofolate dehydrogenase (NADP+) / methenyltetrahydrofolate cyclohydrolase / formyltetrahydrofolate synthetase: KLTH0B01496g, KLTH0E14366g.
10-Formyltetrahydrofolate <=> 5,10-Methenyltetrahydrofolate. 5,10-Methenyltetrahydrofolate + H2O <=> 10-Formyltetrahydrofolate + H+ (R01655, EC 3.5.4.9). Catalysed by methylenetetrahydrofolate dehydrogenase (NADP+) / methenyltetrahydrofolate cyclohydrolase / formyltetrahydrofolate synthetase: KLTH0B01496g, KLTH0E14366g.
5,10-Methenyltetrahydrofolate <=> 5,10-Methylenetetrahydrofolate. 5,10-Methylenetetrahydrofolate + NADP+ <=> 5,10-Methenyltetrahydrofolate + NADPH (R01220, EC 1.5.1.5). Catalysed by methylenetetrahydrofolate dehydrogenase (NADP+) / methenyltetrahydrofolate cyclohydrolase / formyltetrahydrofolate synthetase: KLTH0B01496g, KLTH0E14366g.
(2R)-3-Sulfolactate <=> 3-Sulfopyruvate. (2R)-3-Sulfolactate + NAD+ <=> 3-Sulfopyruvate + NADH + H+ (R07136, EC 1.1.1.37). Catalysed by malate dehydrogenase: KLTH0C01188g, KLTH0E09614g, KLTH0F18854g.
L-Aspartate <=> 4-Phospho-L-aspartate. ATP + L-Aspartate <=> ADP + 4-Phospho-L-aspartate (R00480, EC 2.7.2.4). Catalysed by aspartate kinase: KLTH0A04004g.
4-Phospho-L-aspartate <=> L-Aspartate 4-semialdehyde. L-Aspartate 4-semialdehyde + Orthophosphate + NADP+ <=> 4-Phospho-L-aspartate + NADPH + H+ (R02291, EC 1.2.1.11). Catalysed by aspartate-semialdehyde dehydrogenase: KLTH0G11814g.
Glycerone <=> Glycerone phosphate. ATP + Glycerone <=> ADP + Glycerone phosphate (R01011, EC 2.7.1.29). Catalysed by triose/dihydroxyacetone kinase / FAD-AMP lyase (cyclizing): KLTH0B00418g, KLTH0D16412g.
D-Fructose 6-phosphate <=> D-Fructose 1,6-bisphosphate. ATP + D-Fructose 6-phosphate <=> ADP + D-Fructose 1,6-bisphosphate (R00756, EC 2.7.1.11). Catalysed by 6-phosphofructokinase 1: KLTH0A05874g, KLTH0B04576g.
Acetaldehyde <=> Acetate. Acetaldehyde + NAD+ + H2O <=> Acetate + NADH + H+ (R00710, EC 1.2.1.3). Catalysed by aldehyde dehydrogenase (NAD+): KLTH0A04796g, KLTH0D00682g, KLTH0D04576g, KLTH0E12210g, KLTH0F09658g, KLTH0F09680g.
Glycolate <=> Glyoxylate. Glycolate + NAD+ <=> Glyoxylate + NADH + H+ (R00717, EC 1.1.1.26). Catalysed by glyoxylate reductase: KLTH0F02200g.
Succinate <=> Succinyl-CoA. ITP + Succinate + CoA <=> IDP + Orthophosphate + Succinyl-CoA (R00727, EC 6.2.1.4). Catalysed by succinyl-CoA synthetase alpha subunit: KLTH0G02464g; succinyl-CoA synthetase beta subunit: KLTH0H00880g.
(S)-Malate <=> Glyoxylate. (S)-Malate + CoA <=> Acetyl-CoA + H2O + Glyoxylate (R00472, EC 2.3.3.9). Catalysed by malate synthase: KLTH0E09856g.
Pyruvate <=> Phosphoenolpyruvate. ATP + Pyruvate <=> ADP + Phosphoenolpyruvate (R00200, EC 2.7.1.40). Catalysed by pyruvate kinase: KLTH0D01496g.
Pyruvate <=> Acetyl-CoA. Pyruvate + CoA + NAD+ <=> Acetyl-CoA + CO2 + NADH + H+ (R00209, EC 1.2.1.104). Catalysed by pyruvate dehydrogenase E1 component subunit alpha: KLTH0G14058g; pyruvate dehydrogenase E1 component subunit beta: KLTH0H06512g; dihydrolipoyl dehydrogenase: KLTH0A02992g; pyruvate dehydrogenase E2 component (dihydrolipoyllysine-residue acetyltransferase): KLTH0G08998g.
Succinate semialdehyde <=> Succinate. Succinate semialdehyde + NAD+ + H2O <=> Succinate + NADH + H+ (R00713, EC 1.2.1.16). Catalysed by succinate-semialdehyde dehydrogenase / glutarate-semialdehyde dehydrogenase: KLTH0G16126g, KLTH0H08162g.
Succinate semialdehyde <=> Succinate. Succinate semialdehyde + NADP+ + H2O <=> Succinate + NADPH + H+ (R00714, EC 1.2.1.16, 1.2.1.79). Catalysed by succinate-semialdehyde dehydrogenase / glutarate-semialdehyde dehydrogenase: KLTH0G16126g, KLTH0H08162g.
L-Glutamate <=> L-Glutamine. 2 L-Glutamate + NAD+ <=> L-Glutamine + 2-Oxoglutarate + NADH + H+ (R00093, EC 1.4.1.14). Catalysed by glutamate synthase (NADH): KLTH0B04708g.
L-Glutamate <=> 2-Oxoglutarate. L-Glutamate + NAD+ + H2O <=> 2-Oxoglutarate + Ammonia + NADH + H+ (R00243, EC 1.4.1.2). Catalysed by glutamate dehydrogenase: KLTH0B07172g.
2-Oxoglutarate <=> Succinyl-CoA. 2-Oxoglutarate + CoA + NAD+ <=> Succinyl-CoA + CO2 + NADH + H+ (R08549, EC 1.2.1.105). Catalysed by 2-oxoglutarate dehydrogenase E1 component: KLTH0G09262g; dihydrolipoyl dehydrogenase: KLTH0A02992g; 2-oxoglutarate dehydrogenase E2 component (dihydrolipoamide succinyltransferase): KLTH0G12188g.
L-Glutamate <=> 4-Aminobutanoate. L-Glutamate <=> 4-Aminobutanoate + CO2 (R00261, EC 4.1.1.15). Catalysed by glutamate decarboxylase: KLTH0E14080g.
4-Aminobutanoate <=> Succinate semialdehyde. 4-Aminobutanoate + 2-Oxoglutarate <=> Succinate semialdehyde + L-Glutamate (R01648, EC 2.6.1.19). Catalysed by 4-aminobutyrate aminotransferase / (S)-3-amino-2-methylpropionate transaminase: KLTH0H08976g.
L-Glutamate <=> L-Glutamyl-tRNA(Glu). tRNA(Glu) + L-Glutamate + ATP <=> L-Glutamyl-tRNA(Glu) + Diphosphate + AMP (R05578, EC 6.1.1.17). Catalysed by glutamyl-tRNA synthetase: KLTH0D02794g, KLTH0G00682g.
5-Aminolevulinate <=> Porphobilinogen. 2 5-Aminolevulinate <=> Porphobilinogen + 2 H2O (R00036, EC 4.2.1.24). Catalysed by porphobilinogen synthase: KLTH0D04026g.
Porphobilinogen <=> Hydroxymethylbilane. 4 Porphobilinogen + H2O <=> Hydroxymethylbilane + 4 Ammonia (R00084, EC 2.5.1.61). Catalysed by hydroxymethylbilane synthase: KLTH0E10604g.
Hydroxymethylbilane <=> Uroporphyrinogen III. Hydroxymethylbilane <=> Uroporphyrinogen III + H2O (R03165, EC 4.2.1.75). Catalysed by uroporphyrinogen-III synthase: KLTH0D12606g.
Uroporphyrinogen III <=> Precorrin 2. 2 S-Adenosyl-L-methionine + Uroporphyrinogen III <=> 2 S-Adenosyl-L-homocysteine + Precorrin 2 (R03194, EC 2.1.1.107). Catalysed by uroporphyrin-III C-methyltransferase: KLTH0F17226g.
Precorrin 2 <=> Sirohydrochlorin. Precorrin 2 + NAD+ <=> Sirohydrochlorin + NADH + H+ (R03947, EC 1.3.1.76). Catalysed by precorrin-2 dehydrogenase / sirohydrochlorin ferrochelatase: KLTH0H06820g.
Isocitrate <=> Glyoxylate. Isocitrate <=> Succinate + Glyoxylate (R00479, EC 4.1.3.1). Catalysed by isocitrate/methylisocitrate lyase: KLTH0A04466g.
Isocitrate <=> 2-Oxoglutarate. Isocitrate + NAD+ <=> 2-Oxoglutarate + CO2 + NADH + H+ (R00709, EC 1.1.1.41). Catalysed by isocitrate dehydrogenase (NAD+): KLTH0F15048g, KLTH0G10186g.
3-Phospho-D-glycerate <=> 3-Phosphonooxypyruvate. 3-Phospho-D-glycerate + NAD+ <=> 3-Phosphonooxypyruvate + NADH + H+ (R01513, EC 1.1.1.95). Catalysed by D-3-phosphoglycerate dehydrogenase / 2-oxoglutarate reductase: KLTH0A05038g.
D-Ribose 5-phosphate <=> 5-Phospho-alpha-D-ribose 1-diphosphate. ATP + D-Ribose 5-phosphate <=> AMP + 5-Phospho-alpha-D-ribose 1-diphosphate (R01049, EC 2.7.6.1). Catalysed by ribose-phosphate pyrophosphokinase: KLTH0C06710g, KLTH0D07172g, KLTH0D15026g, KLTH0F06556g.
Hydrogen sulfide + O-Acetyl-L-serine <=> Acetate + L-Cysteine. O-Acetyl-L-serine + Hydrogen sulfide <=> L-Cysteine + Acetate (R00897, EC 2.5.1.47). Catalysed by cysteine synthase: KLTH0E08800g, KLTH0H10846g; O-acetylhomoserine/O-acetylserine sulfhydrylase: KLTH0D03652g.
L-Serine <=> 5,10-Methylenetetrahydromethanopterin. L-Serine + 5,6,7,8-Tetrahydromethanopterin <=> 5,10-Methylenetetrahydromethanopterin + Glycine + H2O (R09099, EC 2.1.2.1). Catalysed by glycine hydroxymethyltransferase: KLTH0G18502g, KLTH0H10252g.
2-Phospho-D-glycerate <=> 3-Phospho-D-glycerate (R01518, EC 5.4.2.11). Catalysed by 2,3-bisphosphoglycerate-dependent phosphoglycerate mutase: KLTH0F06688g, KLTH0G07392g.
alpha-D-Glucose 6-phosphate <=> beta-D-Fructose 6-phosphate (R02740, EC 5.3.1.9). Catalysed by glucose-6-phosphate isomerase: KLTH0E12672g.
3-Fumarylpyruvate <=> Fumarate + Pyruvate. 3-Fumarylpyruvate + H2O <=> Fumarate + Pyruvate (R01085, EC 3.7.1.5). Catalysed by acylpyruvate hydrolase: KLTH0B06754g.
S-(Hydroxymethyl)glutathione <=> S-Formylglutathione. S-(Hydroxymethyl)glutathione + NAD+ <=> S-Formylglutathione + NADH + H+ (R06983, EC 1.1.1.284). Catalysed by S-(hydroxymethyl)glutathione dehydrogenase / alcohol dehydrogenase: KLTH0H01254g.
S-Formylglutathione <=> Formate. S-Formylglutathione + H2O <=> Formate + Glutathione (R00527, EC 3.1.2.12). Catalysed by S-formylglutathione hydrolase: KLTH0H10956g.
5-Methyltetrahydrofolate <=> 5,10-Methylenetetrahydrofolate. 5-Methyltetrahydrofolate + NADP+ <=> 5,10-Methylenetetrahydrofolate + NADPH + H+ (R01224, EC 1.5.1.53). Catalysed by methylenetetrahydrofolate reductase (NADPH): KLTH0E11022g, KLTH0H06446g.
D-Gluconic acid <=> 6-Phospho-D-gluconate. ATP + D-Gluconic acid <=> ADP + 6-Phospho-D-gluconate (R01737, EC 2.7.1.12). Catalysed by gluconokinase: KLTH0E11132g.
Urate <=> 5-Hydroxyisourate. Urate + Oxygen + H2O <=> 5-Hydroxyisourate + Hydrogen peroxide (R02106, EC 1.7.3.3). Catalysed by urate oxidase: KLTH0H09262g.
5-Hydroxyisourate <=> 5-Hydroxy-2-oxo-4-ureido-2,5-dihydro-1H-imidazole-5-carboxylate. 5-Hydroxyisourate + H2O <=> 5-Hydroxy-2-oxo-4-ureido-2,5-dihydro-1H-imidazole-5-carboxylate (R06601, EC 3.5.2.17). Catalysed by 5-hydroxyisourate hydrolase: KLTH0H07150g.
(S)-Allantoin <=> Allantoate. (S)-Allantoin + H2O <=> Allantoate (R02425, EC 3.5.2.5). Catalysed by allantoinase: KLTH0E16016g.
Allantoate <=> (S)-Ureidoglycolate + Urea. Allantoate + H2O <=> (S)-Ureidoglycolate + Urea (R02422, EC 3.5.3.4). Catalysed by allantoicase: KLTH0D17974g.
Ammonia <=> L-Glutamine. ATP + L-Glutamate + Ammonia <=> ADP + Orthophosphate + L-Glutamine (R00253, EC 6.3.1.2). Catalysed by glutamine synthetase: KLTH0F07788g.
1,3,7-Trimethyluric acid <=> 3,6,8-Trimethylallantoin. 1,3,7-Trimethyluric acid + Oxygen + 2 H2O <=> 3,6,8-Trimethylallantoin + CO2 + Hydrogen peroxide (R07981, EC 1.7.3.3). Catalysed by urate oxidase: KLTH0H09262g.
Acrylic acid <=> Acrylamide. Acrylic acid + Ammonia <=> Acrylamide + H2O (R05551, EC 3.5.1.4). Catalysed by amidase: KLTH0B10472g, KLTH0C04796g.
Sulfate <=> Adenylyl sulfate. ADP + Sulfate <=> Orthophosphate + Adenylyl sulfate (R00530, EC 2.7.7.5). Catalysed by sulfate adenylyltransferase (ADP) / ATP adenylyltransferase: KLTH0F00792g.
3'-Phosphoadenylyl sulfate <=> Adenylyl sulfate. 3'-Phosphoadenylyl sulfate + H2O <=> Adenylyl sulfate + Orthophosphate (R00508, EC 3.1.3.7). Catalysed by 3'(2'), 5'-bisphosphate nucleotidase: KLTH0C08822g.
O-Succinyl-L-homoserine + Hydrogen sulfide <=> L-Homocysteine + Succinate (R01288, EC 2.5.1.48). Catalysed by cystathionine gamma-synthase: KLTH0D17930g, KLTH0G00418g.
Thiosulfate <=> Sulfite. Thiosulfate + Cyanide ion <=> Sulfite + Thiocyanate (R01931, EC 2.8.1.1). Catalysed by thiosulfate/3-mercaptopyruvate sulfurtransferase: KLTH0D11616g.
D-Glucose 1-phosphate <=> UDP-glucose. UTP + D-Glucose 1-phosphate <=> Diphosphate + UDP-glucose (R00289, EC 2.7.7.9). Catalysed by UTP--glucose-1-phosphate uridylyltransferase: KLTH0D07238g.
O-Phospho-L-serine <=> L-Serine. O-Phospho-L-serine + H2O <=> L-Serine + Orthophosphate (R00582, EC 3.1.3.3). Catalysed by phosphoserine phosphatase: KLTH0B01298g.
Ethanol <=> Acetaldehyde. Ethanol + NADP+ <=> Acetaldehyde + NADPH + H+ (R00746, EC 1.1.1.2). Catalysed by alcohol dehydrogenase (NADP+): KLTH0B04972g, KLTH0E07964g.
Ethanol <=> Acetaldehyde. Ethanol + NAD+ <=> Acetaldehyde + NADH + H+ (R00754, EC 1.1.1.1). Catalysed by S-(hydroxymethyl)glutathione dehydrogenase / alcohol dehydrogenase: KLTH0H01254g; alcohol dehydrogenase, propanol-preferring: KLTH0A00418g, KLTH0D05588g, KLTH0E05588g, KLTH0G15686g.
D-Fructose 1-phosphate <=> Glycerone phosphate. D-Fructose 1-phosphate <=> Glycerone phosphate + D-Glyceraldehyde (R02568, EC 4.1.2.13). Catalysed by fructose-bisphosphate aldolase, class II: KLTH0D08250g.
alpha-D-Glucose <=> beta-D-Glucose (R01602, EC 5.1.3.3). Catalysed by aldose 1-epimerase: KLTH0A01958g.
beta-D-Glucose <=> beta-D-Glucose 6-phosphate. ATP + beta-D-Glucose <=> ADP + beta-D-Glucose 6-phosphate (R01600, EC 2.7.1.1). Catalysed by hexokinase: KLTH0D16522g, KLTH0F01144g, KLTH0G00440g.
alpha-D-Glucose <=> alpha-D-Glucose 6-phosphate. ATP + alpha-D-Glucose <=> ADP + alpha-D-Glucose 6-phosphate (R01786, EC 2.7.1.1). Catalysed by hexokinase: KLTH0D16522g, KLTH0F01144g, KLTH0G00440g.
D-Glucose 1-phosphate <=> alpha-D-Glucose 6-phosphate (R00959, EC 5.4.2.2). Catalysed by phosphoglucomutase: KLTH0C03872g, KLTH0D04796g.
Pyridoxine <=> Pyridoxal. Pyridoxine + NADP+ <=> Pyridoxal + NADPH + H+ (R01708, EC 1.1.1.65). Catalysed by pyridoxine 4-dehydrogenase: KLTH0D13750g.
Pyridoxamine <=> Pyridoxal. Pyridoxamine + H2O + Oxygen <=> Pyridoxal + Ammonia + Hydrogen peroxide (R01710, EC 1.4.3.5). Catalysed by pyridoxamine 5'-phosphate oxidase: KLTH0C08272g, KLTH0H08998g.
Pyridoxine <=> Pyridoxal. Pyridoxine + Oxygen <=> Pyridoxal + Hydrogen peroxide (R01711, EC 1.4.3.5). Catalysed by pyridoxamine 5'-phosphate oxidase: KLTH0C08272g, KLTH0H08998g.
L-Homoserine <=> O-Phospho-L-homoserine. ATP + L-Homoserine <=> ADP + O-Phospho-L-homoserine (R01771, EC 2.7.1.39). Catalysed by homoserine kinase: KLTH0G07084g.
O-Phospho-L-homoserine <=> L-Threonine. O-Phospho-L-homoserine + H2O <=> L-Threonine + Orthophosphate (R01466, EC 4.2.3.1). Catalysed by threonine synthase: KLTH0A06336g.
L-Threonine <=> Glycine. L-Threonine <=> Glycine + Acetaldehyde (R00751, EC 4.1.2.48). Catalysed by threonine aldolase: KLTH0C03168g, KLTH0E13090g.
L-Homoserine <=> L-Aspartate 4-semialdehyde. L-Homoserine + NAD+ <=> L-Aspartate 4-semialdehyde + NADH + H+ (R01773, EC 1.1.1.3). Catalysed by homoserine dehydrogenase: KLTH0D17446g.
L-Homoserine <=> L-Aspartate 4-semialdehyde. L-Homoserine + NADP+ <=> L-Aspartate 4-semialdehyde + NADPH + H+ (R01775, EC 1.1.1.3). Catalysed by homoserine dehydrogenase: KLTH0D17446g.
L-Homoserine <=> O-Succinyl-L-homoserine. Succinyl-CoA + L-Homoserine <=> CoA + O-Succinyl-L-homoserine (R01777, EC 2.3.1.46). Catalysed by homoserine O-acetyltransferase/O-succinyltransferase: KLTH0F02046g.
Pectate <=> 4-(4-Deoxy-alpha-D-gluc-4-enuronosyl)-D-galacturonate. Pectate <=> 4-(4-Deoxy-alpha-D-gluc-4-enuronosyl)-D-galacturonate + Pectate (R02361, EC 4.2.2.2). Catalysed by pectate lyase: KLTH0F00132g, KLTH0F19932g.
(S)-Lactate <=> Pyruvate. (S)-Lactate + NAD+ <=> Pyruvate + NADH + H+ (R00703, EC 1.1.1.27). Catalysed by L-lactate dehydrogenase: KLTH0D00440g, KLTH0G19536g, KLTH0G19558g.
6-Hydroxyhexanoic acid <=> Adipate semialdehyde. 6-Hydroxyhexanoic acid + NADP+ <=> Adipate semialdehyde + NADPH + H+ (R05231, EC 1.1.1.2). Catalysed by alcohol dehydrogenase (NADP+): KLTH0B04972g, KLTH0E07964g.
4-Nitrophenyl phosphate <=> 4-Nitrophenol. 4-Nitrophenyl phosphate + H2O <=> 4-Nitrophenol + Orthophosphate (R03024, EC 3.1.3.41). Catalysed by 4-nitrophenyl phosphatase: KLTH0B08074g.
O-Phospho-L-serine <=> 3-Phosphonooxypyruvate. O-Phospho-L-serine + 2-Oxoglutarate <=> 3-Phosphonooxypyruvate + L-Glutamate (R04173, EC 2.6.1.52). Catalysed by phosphoserine aminotransferase: KLTH0G14982g.
Chloroacetaldehyde <=> Chloroacetic acid. Chloroacetaldehyde + NAD+ + H2O <=> Chloroacetic acid + NADH + H+ (R05286, EC 1.2.1.3). Catalysed by aldehyde dehydrogenase (NAD+): KLTH0A04796g, KLTH0D00682g, KLTH0D04576g, KLTH0E12210g, KLTH0F09658g, KLTH0F09680g.
trans-3-Chloro-2-propene-1-ol <=> trans-3-Chloroallyl aldehyde. trans-3-Chloro-2-propene-1-ol + NAD+ <=> trans-3-Chloroallyl aldehyde + NADH + H+ (R05233, EC 1.1.1.1). Catalysed by S-(hydroxymethyl)glutathione dehydrogenase / alcohol dehydrogenase: KLTH0H01254g; alcohol dehydrogenase, propanol-preferring: KLTH0A00418g, KLTH0D05588g, KLTH0E05588g, KLTH0G15686g.
trans-3-Chloroallyl aldehyde <=> trans-3-Chloroacrylic acid. trans-3-Chloroallyl aldehyde + H2O <=> trans-3-Chloroacrylic acid + 2 H+ (R05237, EC 1.2.1.3). Catalysed by aldehyde dehydrogenase (NAD+): KLTH0A04796g, KLTH0D00682g, KLTH0D04576g, KLTH0E12210g, KLTH0F09658g, KLTH0F09680g.
cis-3-Chloro-2-propene-1-ol <=> cis-3-Chloroallyl aldehyde. cis-3-Chloro-2-propene-1-ol + NAD+ <=> cis-3-Chloroallyl aldehyde + NADH + H+ (R05234, EC 1.1.1.1). Catalysed by S-(hydroxymethyl)glutathione dehydrogenase / alcohol dehydrogenase: KLTH0H01254g; alcohol dehydrogenase, propanol-preferring: KLTH0A00418g, KLTH0D05588g, KLTH0E05588g, KLTH0G15686g.
cis-3-Chloroallyl aldehyde <=> cis-3-Chloroacrylic acid. cis-3-Chloroallyl aldehyde + H2O <=> cis-3-Chloroacrylic acid + 2 H+ (R05238, EC 1.2.1.3). Catalysed by aldehyde dehydrogenase (NAD+): KLTH0A04796g, KLTH0D00682g, KLTH0D04576g, KLTH0E12210g, KLTH0F09658g, KLTH0F09680g.
Urea-1-carboxylate <=> CO2. Urea-1-carboxylate + H2O <=> 2 CO2 + 2 Ammonia (R00005, EC 3.5.1.54). Catalysed by urea carboxylase / allophanate hydrolase: KLTH0E12078g.
1-Hydroxymethylnaphthalene <=> 1-Naphthaldehyde. 1-Hydroxymethylnaphthalene + NAD+ <=> 1-Naphthaldehyde + NADH + H+ (R06917, EC 1.1.1.1). Catalysed by S-(hydroxymethyl)glutathione dehydrogenase / alcohol dehydrogenase: KLTH0H01254g; alcohol dehydrogenase, propanol-preferring: KLTH0A00418g, KLTH0D05588g, KLTH0E05588g, KLTH0G15686g.
(2-Naphthyl)methanol <=> 2-Naphthaldehyde. (2-Naphthyl)methanol + NAD+ <=> 2-Naphthaldehyde + NADH + H+ (R06927, EC 1.1.1.1). Catalysed by S-(hydroxymethyl)glutathione dehydrogenase / alcohol dehydrogenase: KLTH0H01254g; alcohol dehydrogenase, propanol-preferring: KLTH0A00418g, KLTH0D05588g, KLTH0E05588g, KLTH0G15686g.
2-Phenylacetamide <=> Phenylacetic acid. 2-Phenylacetamide + H2O <=> Phenylacetic acid + Ammonia (R02540, EC 3.5.1.4). Catalysed by amidase: KLTH0B10472g, KLTH0C04796g.
Phenylacetonitrile <=> Phenylacetic acid. Phenylacetonitrile + 2 H2O <=> Phenylacetic acid + Ammonia (R07855, EC 3.5.5.1). Catalysed by nitrilase: KLTH0E00330g.
Benzonitrile <=> Benzoate. Benzonitrile + 2 H2O <=> Benzoate + Ammonia (R05591, EC 3.5.5.1). Catalysed by nitrilase: KLTH0E00330g.
Benzamide <=> Benzoate. Benzamide + H2O <=> Benzoate + Ammonia (R05590, EC 3.5.1.4). Catalysed by amidase: KLTH0B10472g, KLTH0C04796g.

[Modules complete in this genome]
Pentose phosphate pathway (Pentose phosphate cycle) (M00004)
Pentose phosphate pathway, oxidative phase, glucose-6P => ribulose-5P (M00006)
Pentose phosphate pathway, non-oxidative phase, fructose-6P => ribose-5P (M00007)
Assimilatory sulfate reduction, sulfate => H2S (M00176)
